Pathway: Biosynthesis of secondary metabolites - Hartmannibacter diazotrophicus (part 3 of 3)
KEGG pathway hdi01110
Organism: Hartmannibacter diazotrophicus (Prokaryotes > Bacteria > Alphaproteobacteria > Hartmannibacter)
The steps and any description are KEGG's general ones. This genome's genes are matched to them by orthology.

## Further reactions
Phosphatidyl-N-methylethanolamine <=> Phosphatidyl-N-dimethylethanolamine. S-Adenosyl-L-methionine + Phosphatidyl-N-methylethanolamine <=> S-Adenosyl-L-homocysteine + Phosphatidyl-N-dimethylethanolamine (R03424, EC 2.1.1.71). Catalysed by phosphatidylethanolamine/phosphatidyl-N-methylethanolamine N-methyltransferase: HDIA_1709, ubiE_1, HDIA_4815.
Phosphatidyl-N-dimethylethanolamine <=> Phosphatidylcholine. S-Adenosyl-L-methionine + Phosphatidyl-N-dimethylethanolamine <=> S-Adenosyl-L-homocysteine + Phosphatidylcholine (R01320, EC 2.1.1.71). Catalysed by phosphatidylethanolamine/phosphatidyl-N-methylethanolamine N-methyltransferase: HDIA_1709, ubiE_1, HDIA_4815.
ADP <=> ATP. ATP + NDP <=> ADP + Nucleoside triphosphate (R00331, EC 2.7.4.6). Catalysed by nucleoside-diphosphate kinase: ndk (HDIA_2788).
L-Glutamate 5-semialdehyde <=> L-Glutamyl 5-phosphate. L-Glutamate 5-semialdehyde + Orthophosphate + NADP+ <=> L-Glutamyl 5-phosphate + NADPH + H+ (R03313, EC 1.2.1.41). Catalysed by glutamate-5-semialdehyde dehydrogenase: proA_1 (HDIA_3996).
N-Acetyl-L-glutamate 5-semialdehyde <=> N-Acetyl-L-glutamate 5-phosphate. N-Acetyl-L-glutamate 5-semialdehyde + Orthophosphate + NADP+ <=> N-Acetyl-L-glutamate 5-phosphate + NADPH + H+ (R03443, EC 1.2.1.38). Catalysed by N-acetyl-gamma-glutamyl-phosphate reductase: argC (HDIA_3774).
L-Ornithine <=> Putrescine. L-Ornithine <=> Putrescine + CO2 (R00670, EC 4.1.1.17). Catalysed by ornithine decarboxylase: ldc_1 (HDIA_2192), ldc_2 (HDIA_4117).
sn-Glycerol 3-phosphate <=> Glycerone phosphate. sn-Glycerol 3-phosphate + NAD+ <=> Glycerone phosphate + NADH + H+ (R00842, EC 1.1.1.94). Catalysed by glycerol-3-phosphate dehydrogenase (NAD(P)+): gpsA (HDIA_0333).
sn-Glycerol 3-phosphate <=> Glycerone phosphate. sn-Glycerol 3-phosphate + NADP+ <=> Glycerone phosphate + NADPH + H+ (R00844, EC 1.1.1.94). Catalysed by glycerol-3-phosphate dehydrogenase (NAD(P)+): gpsA.
sn-Glycerol 3-phosphate <=> Glycerone phosphate. sn-Glycerol 3-phosphate + FAD <=> Glycerone phosphate + FADH2 (R00848, EC 1.1.5.3). Catalysed by glycerol-3-phosphate dehydrogenase: glpD (HDIA_3822), glpA (HDIA_4034).
sn-Glycerol 3-phosphate <=> 1-Acyl-sn-glycerol 3-phosphate. Acyl phosphate + sn-Glycerol 3-phosphate <=> 1-Acyl-sn-glycerol 3-phosphate + Orthophosphate (R12241, EC 2.3.1.275). Catalysed by acyl phosphate:glycerol-3-phosphate acyltransferase: plsY (HDIA_2923).
D-Ribulose 5-phosphate <=> D-Xylulose 5-phosphate (R01529, EC 5.1.3.1). Catalysed by ribulose-phosphate 3-epimerase: rpe_1 (HDIA_2212), rpe_2 (HDIA_3856).
2-Polyprenyl-6-methoxyphenol <=> 2-Polyprenyl-6-methoxy-1,4-benzoquinone. 2-Polyprenyl-6-methoxyphenol + Oxygen <=> 2-Polyprenyl-6-methoxy-1,4-benzoquinone + H2O (R08773, EC 1.14.13.-). Catalysed by 2-octaprenyl-6-methoxyphenol hydroxylase: ubiF, ubiH.
2-Polyprenyl-6-methoxy-1,4-benzoquinone <=> 2-Polyprenyl-3-methyl-6-methoxy-1,4-benzoquinone. 2-Polyprenyl-6-methoxy-1,4-benzoquinone + S-Adenosyl-L-methionine <=> 2-Polyprenyl-3-methyl-6-methoxy-1,4-benzoquinone + S-Adenosyl-L-homocysteine (R08774). Catalysed by demethylmenaquinone methyltransferase / 2-methoxy-6-polyprenyl-1,4-benzoquinol methylase: ubiE_2.
D-Fructose 1,6-bisphosphate <=> Glycerone phosphate + D-Glyceraldehyde 3-phosphate (R01068, EC 4.1.2.13). Catalysed by fructose-bisphosphate aldolase, class II: fda (HDIA_2211), fbaA (HDIA_3860).
D-Glyceraldehyde 3-phosphate <=> Glycerone phosphate (R01015, EC 5.3.1.1). Catalysed by triosephosphate isomerase (TIM): tpiA (HDIA_1522).
D-Glyceraldehyde 3-phosphate <=> 3-Phospho-D-glyceroyl phosphate. D-Glyceraldehyde 3-phosphate + Orthophosphate + NAD+ <=> 3-Phospho-D-glyceroyl phosphate + NADH + H+ (R01061, EC 1.2.1.12). Catalysed by glyceraldehyde 3-phosphate dehydrogenase (phosphorylating): gap (HDIA_3644), gap1 (HDIA_3862).
D-Glyceraldehyde 3-phosphate + D-Fructose 6-phosphate <=> D-Erythrose 4-phosphate + D-Xylulose 5-phosphate. D-Fructose 6-phosphate + D-Glyceraldehyde 3-phosphate <=> D-Erythrose 4-phosphate + D-Xylulose 5-phosphate (R01067, EC 2.2.1.1). Catalysed by transketolase: fas2 (HDIA_0854), dxs_1 (HDIA_0855), tktA_1 (HDIA_2210), tktA_2 (HDIA_3643), tktA_3 (HDIA_3863), tktB (HDIA_P0044), dxs_3 (HDIA_P0045), tktA_4 (HDIA_P0049).
D-Glyceraldehyde 3-phosphate + Sedoheptulose 7-phosphate <=> D-Xylulose 5-phosphate + D-Ribose 5-phosphate. Sedoheptulose 7-phosphate + D-Glyceraldehyde 3-phosphate <=> D-Ribose 5-phosphate + D-Xylulose 5-phosphate (R01641, EC 2.2.1.1). Catalysed by transketolase: fas2, dxs_1, tktA_1, tktA_2, tktA_3, tktB, dxs_3, tktA_4.
D-Ribose 5-phosphate <=> 5-Phospho-alpha-D-ribose 1-diphosphate. ATP + D-Ribose 5-phosphate <=> AMP + 5-Phospho-alpha-D-ribose 1-diphosphate (R01049, EC 2.7.6.1). Catalysed by ribose-phosphate pyrophosphokinase: prs (HDIA_3525).
D-Ribose 5-phosphate <=> D-Ribulose 5-phosphate (R01056, EC 5.3.1.6). Catalysed by ribose 5-phosphate isomerase A: rpiA (HDIA_2839).
D-Glyceraldehyde 3-phosphate + Sedoheptulose 7-phosphate <=> D-Erythrose 4-phosphate + D-Fructose 6-phosphate. Sedoheptulose 7-phosphate + D-Glyceraldehyde 3-phosphate <=> D-Erythrose 4-phosphate + D-Fructose 6-phosphate (R08575, EC 2.2.1.2). Catalysed by transaldolase: talB (HDIA_4588).
D-Fructose 6-phosphate <=> D-Fructose 1,6-bisphosphate. D-Fructose 1,6-bisphosphate + H2O <=> D-Fructose 6-phosphate + Orthophosphate (R00762, EC 3.1.3.11). Catalysed by fructose-1,6-bisphosphatase I: fbp_1 (HDIA_0045), fbp_2 (HDIA_2208), fbp_3 (HDIA_3865); fructose-1,6-bisphosphatase II / sedoheptulose-1,7-bisphosphatase: glpX (HDIA_2771).
2-Oxoadipate <=> Glutaryl-CoA. 2-Oxoadipate + CoA + NAD+ <=> Glutaryl-CoA + CO2 + NADH + H+ (R01933, EC 1.2.1.-). Catalysed by dihydrolipoyl dehydrogenase: lpdC, lpd3; 2-oxoglutarate dehydrogenase E2 component (dihydrolipoamide succinyltransferase): sucB.
Glutaryl-CoA <=> Crotonoyl-CoA. Glutaryl-CoA + Electron-transferring flavoprotein <=> Crotonoyl-CoA + Reduced electron-transferring flavoprotein + CO2 (R02488, EC 1.3.8.6). Catalysed by glutaryl-CoA dehydrogenase: mmgC_2 (HDIA_4517).
Indole <=> L-Tryptophan. L-Serine + Indole <=> L-Tryptophan + H2O (R00674, EC 4.2.1.20). Catalysed by tryptophan synthase alpha chain: trpA; tryptophan synthase beta chain: trpB.
Urea-1-carboxylate <=> CO2. Urea-1-carboxylate + H2O <=> 2 CO2 + 2 Ammonia (R00005, EC 3.5.1.54). Catalysed by allophanate hydrolase: atzF_1 (HDIA_3341).
Agmatine <=> Putrescine. Agmatine + H2O <=> Putrescine + Urea (R01157, EC 3.5.3.11). Catalysed by agmatinase: speB (HDIA_2456), pah (HDIA_3369).
Propanoyl-CoA <=> (S)-Methylmalonyl-CoA. ATP + Propanoyl-CoA + HCO3- <=> ADP + Orthophosphate + (S)-Methylmalonyl-CoA (R01859, EC 6.4.1.3). Catalysed by propionyl-CoA carboxylase alpha subunit: accA1 (HDIA_2499); propionyl-CoA carboxylase beta subunit: accD5 (HDIA_1935).
Prephenate <=> 3-(4-Hydroxyphenyl)pyruvate. Prephenate + NAD+ <=> 3-(4-Hydroxyphenyl)pyruvate + CO2 + NADH + H+ (R01728, EC 1.3.1.12). Catalysed by cyclohexadieny/prephenate dehydrogenase: tyrC.
Isocitrate <=> Oxalosuccinate. Isocitrate + NADP+ <=> Oxalosuccinate + NADPH + H+ (R01899, EC 1.1.1.42). Catalysed by isocitrate dehydrogenase: icd (HDIA_2649).
Oxalosuccinate <=> 2-Oxoglutarate. Oxalosuccinate <=> 2-Oxoglutarate + CO2 (R00268, EC 1.1.1.42). Catalysed by isocitrate dehydrogenase: icd.
(S)-Malate <=> Fumarate. (S)-Malate <=> Fumarate + H2O (R01082, EC 4.2.1.2). Catalysed by fumarate hydratase, class I: fumA (HDIA_1885); fumarate hydratase, class II: fumC (HDIA_0055).
D-Glucose 1-phosphate <=> alpha-D-Glucose 6-phosphate (R00959, EC 5.4.2.2). Catalysed by phosphoglucomutase: pgm (HDIA_2759); phosphomannomutase / phosphoglucomutase: algC.
alpha-D-Glucose 6-phosphate <=> beta-D-Glucose 6-phosphate (R02739, EC 5.3.1.9). Catalysed by glucose-6-phosphate isomerase: pgi (HDIA_2737).
beta-D-Glucose 6-phosphate <=> D-Glucono-1,5-lactone 6-phosphate. beta-D-Glucose 6-phosphate + NADP+ <=> D-Glucono-1,5-lactone 6-phosphate + NADPH + H+ (R02736, EC 1.1.1.363, 1.1.1.49). Catalysed by glucose-6-phosphate 1-dehydrogenase: zwf (HDIA_2736).
6-Phospho-D-gluconate <=> D-Ribulose 5-phosphate. 6-Phospho-D-gluconate + NADP+ <=> D-Ribulose 5-phosphate + CO2 + NADPH + H+ (R01528, EC 1.1.1.44). Catalysed by 6-phosphogluconate dehydrogenase: gntZ (HDIA_4821).
6-Phospho-D-gluconate <=> D-Ribulose 5-phosphate. 6-Phospho-D-gluconate + NAD+ <=> D-Ribulose 5-phosphate + CO2 + NADH + H+ (R10221, EC 1.1.1.343). Catalysed by 6-phosphogluconate dehydrogenase: gntZ.
beta-D-Glucose 6-phosphate <=> D-Glucono-1,5-lactone 6-phosphate. beta-D-Glucose 6-phosphate + NAD+ <=> D-Glucono-1,5-lactone 6-phosphate + NADH + H+ (R10907, EC 1.1.1.363). Catalysed by glucose-6-phosphate 1-dehydrogenase: zwf.
alpha-D-Glucose 6-phosphate <=> beta-D-Fructose 6-phosphate (R02740, EC 5.3.1.9). Catalysed by glucose-6-phosphate isomerase: pgi.
alpha-D-Glucose 6-phosphate <=> D-Fructose 6-phosphate (R13199, EC 5.3.1.9). Catalysed by glucose-6-phosphate isomerase: pgi.
D-Glucose 1-phosphate <=> D-Glucose 6-phosphate (R08639, EC 5.4.2.2). Catalysed by phosphoglucomutase: pgm; phosphomannomutase / phosphoglucomutase: algC.
D-Glucose 6-phosphate <=> D-Glucose. ATP + D-Glucose <=> ADP + D-Glucose 6-phosphate (R00299, EC 2.7.1.2). Catalysed by glucokinase: glk (HDIA_0654).
D-Gluconic acid <=> 6-Phospho-D-gluconate. ATP + D-Gluconic acid <=> ADP + 6-Phospho-D-gluconate (R01737, EC 2.7.1.12). Catalysed by gluconokinase: gntK_1 (HDIA_0953), gntK_2 (HDIA_1434).
D-Glucose 6-phosphate <=> D-Fructose 6-phosphate (R00771, EC 5.3.1.9). Catalysed by glucose-6-phosphate isomerase: pgi.
1D-myo-Inositol 3-phosphate <=> myo-Inositol. 1D-myo-Inositol 3-phosphate + H2O <=> myo-Inositol + Orthophosphate (R01187, EC 3.1.3.25). Catalysed by myo-inositol-1(or 4)-monophosphatase: cysQ_1 (HDIA_1102), suhB_1 (HDIA_3655), suhB_2 (HDIA_4297).
myo-Inositol <=> 2,4,6/3,5-Pentahydroxycyclohexanone. myo-Inositol + NAD+ <=> 2,4,6/3,5-Pentahydroxycyclohexanone + NADH + H+ (R01183, EC 1.1.1.18). Catalysed by myo-inositol 2-dehydrogenase / D-chiro-inositol 1-dehydrogenase: idhA (HDIA_1422).
Starch <=> D-Glucose 1-phosphate. Starch + Orthophosphate <=> Amylose + D-Glucose 1-phosphate (R02111, EC 2.4.1.1). Catalysed by glycogen phosphorylase: malP (HDIA_2627).
L-Homoserine <=> O-Succinyl-L-homoserine. Succinyl-CoA + L-Homoserine <=> CoA + O-Succinyl-L-homoserine (R01777, EC 2.3.1.46). Catalysed by homoserine O-acetyltransferase/O-succinyltransferase: metX (HDIA_4359).
Succinate <=> Succinyl-CoA. ATP + Succinate + CoA <=> ADP + Orthophosphate + Succinyl-CoA (R00405, EC 6.2.1.5). Catalysed by succinyl-CoA synthetase alpha subunit: sucD_3 (HDIA_4157), sucD_4 (HDIA_4729); succinyl-CoA synthetase beta subunit: sucC_2 (HDIA_4156), sucC_3 (HDIA_4730).
Succinate <=> Fumarate. Quinone + Succinate <=> Hydroquinone + Fumarate (R02164, EC 1.3.5.1). Catalysed by succinate dehydrogenase flavoprotein subunit: sdhA (HDIA_0197); succinate dehydrogenase iron-sulfur subunit: sdhB (HDIA_0196); succinate dehydrogenase cytochrome b subunit: sdhC (HDIA_0199); succinate dehydrogenase membrane anchor subunit: HDIA_0198.
Succinate <=> Succinyl-CoA. Succinyl-CoA + Acetate <=> Acetyl-CoA + Succinate (R10343, EC 2.8.3.18). Catalysed by succinyl-CoA:acetate CoA-transferase: cat1 (HDIA_2399).
L-Threonine <=> Glycine. L-Threonine <=> Glycine + Acetaldehyde (R00751, EC 4.1.2.48). Catalysed by threonine aldolase: ltaE (HDIA_4064).
L-Threonine <=> 2-Oxobutanoate. L-Threonine <=> 2-Oxobutanoate + Ammonia (R00996, EC 4.3.1.19). Catalysed by threonine dehydratase: tdcB_1, tdcB_2, tdcB_3.
Fe-coproporphyrin III <=> Coproporphyrin III. Fe-coproporphyrin III + 2 H+ <=> Coproporphyrin III + Fe2+ (R11329, EC 4.99.1.9). Catalysed by protoporphyrin/coproporphyrin ferrochelatase: hemH.
Aminofructose 6-phosphate <=> Iminoerythrose 4-phosphate. Aminofructose 6-phosphate + D-Ribose 5-phosphate <=> Iminoerythrose 4-phosphate + Sedoheptulose 7-phosphate (R06590, EC 2.2.1.1). Catalysed by transketolase: fas2, dxs_1, tktA_1, tktA_2, tktA_3, tktB, dxs_3, tktA_4.
AMP <=> ADP. ATP + AMP <=> 2 ADP (R00127, EC 2.7.4.3). Catalysed by adenylate kinase: adk (HDIA_2511).
IMP <=> 1-(5'-Phosphoribosyl)-5-formamido-4-imidazolecarboxamide. IMP + H2O <=> 1-(5'-Phosphoribosyl)-5-formamido-4-imidazolecarboxamide (R01127, EC 3.5.4.10). Catalysed by phosphoribosylaminoimidazolecarboxamide formyltransferase / IMP cyclohydrolase: purH (HDIA_0291).
IMP <=> Xanthosine 5'-phosphate. IMP + NAD+ + H2O <=> Xanthosine 5'-phosphate + NADH + H+ (R01130, EC 1.1.1.205). Catalysed by IMP dehydrogenase: guaB (HDIA_1623).
Xanthosine 5'-phosphate <=> Xanthine. Xanthosine 5'-phosphate + Diphosphate <=> Xanthine + 5-Phospho-alpha-D-ribose 1-diphosphate (R02142, EC 2.4.2.22, 2.4.2.8). Catalysed by hypoxanthine phosphoribosyltransferase: hpt (HDIA_4372); xanthine phosphoribosyltransferase: gpt (HDIA_2550).
Xanthosine 5'-phosphate <=> Xanthosine. Xanthosine 5'-phosphate + H2O <=> Xanthosine + Orthophosphate (R02719, EC 3.1.3.5). Catalysed by 5'/3'-nucleotidase: surE (HDIA_2416); 5'-nucleotidase / UDP-sugar diphosphatase: yfkN (HDIA_0969).
Xanthosine <=> Xanthine. Xanthosine + Orthophosphate <=> Xanthine + alpha-D-Ribose 1-phosphate (R02297, EC 2.4.2.1). Catalysed by purine-nucleoside phosphorylase: punA (HDIA_0661).
Sulfate <=> Adenylyl sulfate. ATP + Sulfate <=> Diphosphate + Adenylyl sulfate (R00529, EC 2.7.7.4). Catalysed by bifunctional enzyme CysN/CysC: cysNC (HDIA_4694); sulfate adenylyltransferase subunit 2: cysD (HDIA_4693).
L-Asparagine <=> L-Aspartate. ATP + L-Aspartate + L-Glutamine + H2O <=> AMP + Diphosphate + L-Asparagine + L-Glutamate (R00578, EC 6.3.5.4). Catalysed by asparagine synthase (glutamine-hydrolysing): asnB (HDIA_4754).
N-Acetylornithine <=> L-Ornithine. N-Acetylornithine + H2O <=> Acetate + L-Ornithine (R00669, EC 3.5.1.16). Catalysed by acetylornithine deacetylase: argE_1 (HDIA_1457), argE_2 (HDIA_2074).
Ethanol <=> Acetaldehyde. Ethanol + NAD+ <=> Acetaldehyde + NADH + H+ (R00754, EC 1.1.1.1). Catalysed by alcohol dehydrogenase, propanol-preferring: HDIA_2189.
5-Phosphoribosylamine <=> 5-Phospho-alpha-D-ribose 1-diphosphate. 5-Phosphoribosylamine + Diphosphate + L-Glutamate <=> L-Glutamine + 5-Phospho-alpha-D-ribose 1-diphosphate + H2O (R01072, EC 2.4.2.14). Catalysed by amidophosphoribosyltransferase: purF (HDIA_1804).
L-Leucine <=> 4-Methyl-2-oxopentanoate. L-Leucine + 2-Oxoglutarate <=> 4-Methyl-2-oxopentanoate + L-Glutamate (R01090, EC 2.6.1.42). Catalysed by branched-chain amino acid aminotransferase: ilvE_1, dat_1, ilvE_2, ilvE_3.
Butanoyl-CoA <=> Crotonoyl-CoA. Butanoyl-CoA + FAD <=> FADH2 + Crotonoyl-CoA (R01175, EC 1.3.8.7). Catalysed by acyl-CoA dehydrogenase: acdA (HDIA_3923).
alpha-D-Glucose <=> beta-D-Glucose (R01602, EC 5.1.3.3). Catalysed by aldose 1-epimerase: mro (HDIA_0058).
beta-D-Glucose <=> beta-D-Glucose 6-phosphate. ATP + beta-D-Glucose <=> ADP + beta-D-Glucose 6-phosphate (R01600, EC 2.7.1.2). Catalysed by glucokinase: glk.
Apo-[acyl-carrier protein] <=> Acyl-carrier protein. CoA + Apo-[acyl-carrier protein] <=> Adenosine 3',5'-bisphosphate + Acyl-carrier protein (R01625, EC 2.7.8.7). Catalysed by holo-[acyl-carrier protein] synthase: acpS (HDIA_2751).
alpha-D-Glucose <=> alpha-D-Glucose 6-phosphate. ATP + alpha-D-Glucose <=> ADP + alpha-D-Glucose 6-phosphate (R01786, EC 2.7.1.2). Catalysed by glucokinase: glk.
(S)-3-Hydroxybutanoyl-CoA <=> Acetoacetyl-CoA. (S)-3-Hydroxybutanoyl-CoA + NAD+ <=> Acetoacetyl-CoA + NADH + H+ (R01975, EC 1.1.1.35). Catalysed by 3-hydroxyacyl-CoA dehydrogenase / enoyl-CoA hydratase / 3-hydroxybutyryl-CoA epimerase: fadJ (HDIA_4785).
N-Acetylornithine <=> N-Acetyl-L-glutamate 5-semialdehyde. N-Acetylornithine + 2-Oxoglutarate <=> N-Acetyl-L-glutamate 5-semialdehyde + L-Glutamate (R02283, EC 2.6.1.11). Catalysed by acetylornithine/N-succinyldiaminopimelate aminotransferase: aruC (HDIA_0566).
Prunasin <=> Mandelonitrile. Prunasin + H2O <=> Mandelonitrile + D-Glucose (R02558, EC 3.2.1.21). Catalysed by beta-glucosidase: bglX.
(R,R)-Butane-2,3-diol <=> (R)-Acetoin. (R,R)-Butane-2,3-diol + NAD+ <=> (R)-Acetoin + NADH + H+ (R02946, EC 1.1.1.4). Catalysed by meso-butanediol dehydrogenase / (S,S)-butanediol dehydrogenase / diacetyl reductase: budC_1, budC_3.
Prunasin <=> Amygdalin. Prunasin + D-Glucose <=> Amygdalin + H2O (R02985, EC 3.2.1.21). Catalysed by beta-glucosidase: bglX.
(S)-3-Hydroxybutanoyl-CoA <=> Crotonoyl-CoA. (S)-3-Hydroxybutanoyl-CoA <=> Crotonoyl-CoA + H2O (R03026, EC 4.2.1.17). Catalysed by 3-hydroxyacyl-CoA dehydrogenase / enoyl-CoA hydratase / 3-hydroxybutyryl-CoA epimerase: fadJ.
(S)-2-Methylbutanoyl-CoA <=> 2-Methylbut-2-enoyl-CoA. (S)-2-Methylbutanoyl-CoA + Acceptor <=> 2-Methylbut-2-enoyl-CoA + Reduced acceptor (R03172, EC 1.3.8.7). Catalysed by acyl-CoA dehydrogenase: acdA.
(S,S)-Butane-2,3-diol <=> (S)-Acetoin. (S,S)-Butane-2,3-diol + NAD+ <=> (S)-Acetoin + NADH + H+ (R03707, EC 1.1.1.76). Catalysed by meso-butanediol dehydrogenase / (S,S)-butanediol dehydrogenase / diacetyl reductase: budC_1, budC_3.
5-Phosphoribosylamine <=> 5'-Phosphoribosylglycinamide. ATP + 5-Phosphoribosylamine + Glycine <=> ADP + Orthophosphate + 5'-Phosphoribosylglycinamide (R04144, EC 6.3.4.13). Catalysed by phosphoribosylamine---glycine ligase: purD (HDIA_1097).
5'-Phosphoribosylglycinamide <=> 5'-Phosphoribosyl-N-formylglycinamide. 10-Formyltetrahydrofolate + 5'-Phosphoribosylglycinamide <=> Tetrahydrofolate + 5'-Phosphoribosyl-N-formylglycinamide (R04325, EC 2.1.2.2). Catalysed by phosphoribosylglycinamide formyltransferase 1: purN (HDIA_2783).
5'-Phosphoribosyl-N-formylglycinamide <=> 2-(Formamido)-N1-(5'-phosphoribosyl)acetamidine. ATP + 5'-Phosphoribosyl-N-formylglycinamide + L-Glutamine + H2O <=> ADP + Orthophosphate + 2-(Formamido)-N1-(5'-phosphoribosyl)acetamidine + L-Glutamate (R04463, EC 6.3.5.3). Catalysed by phosphoribosylformylglycinamidine synthase subunit PurS: HDIA_2581; phosphoribosylformylglycinamidine synthase subunit PurQ / glutaminase: purQ; phosphoribosylformylglycinamidine synthase subunit PurL: purL_1 (HDIA_2646).
2-(Formamido)-N1-(5'-phosphoribosyl)acetamidine <=> Aminoimidazole ribotide. ATP + 2-(Formamido)-N1-(5'-phosphoribosyl)acetamidine <=> ADP + Orthophosphate + Aminoimidazole ribotide (R04208, EC 6.3.3.1). Catalysed by phosphoribosylformylglycinamidine cyclo-ligase: purM (HDIA_2782).
Aminoimidazole ribotide <=> 5-Carboxyamino-1-(5-phospho-D-ribosyl)imidazole. ATP + Aminoimidazole ribotide + HCO3- <=> ADP + Orthophosphate + 5-Carboxyamino-1-(5-phospho-D-ribosyl)imidazole (R07404, EC 6.3.4.18). Catalysed by 5-(carboxyamino)imidazole ribonucleotide synthase: purK (HDIA_3667).
5-Carboxyamino-1-(5-phospho-D-ribosyl)imidazole <=> 1-(5-Phospho-D-ribosyl)-5-amino-4-imidazolecarboxylate (R07405, EC 5.4.99.18). Catalysed by 5-(carboxyamino)imidazole ribonucleotide mutase: purE (HDIA_3666).
1-(5-Phospho-D-ribosyl)-5-amino-4-imidazolecarboxylate <=> 1-(5'-Phosphoribosyl)-5-amino-4-(N-succinocarboxamide)-imidazole. ATP + 1-(5-Phospho-D-ribosyl)-5-amino-4-imidazolecarboxylate + L-Aspartate <=> ADP + Orthophosphate + 1-(5'-Phosphoribosyl)-5-amino-4-(N-succinocarboxamide)-imidazole (R04591, EC 6.3.2.6). Catalysed by phosphoribosylaminoimidazole-succinocarboxamide synthase: purC (HDIA_2580).
1-(5'-Phosphoribosyl)-5-amino-4-(N-succinocarboxamide)-imidazole <=> 1-(5'-Phosphoribosyl)-5-amino-4-imidazolecarboxamide. 1-(5'-Phosphoribosyl)-5-amino-4-(N-succinocarboxamide)-imidazole <=> Fumarate + 1-(5'-Phosphoribosyl)-5-amino-4-imidazolecarboxamide (R04559, EC 4.3.2.2). Catalysed by adenylosuccinate lyase: purB (HDIA_2576).
1-(5'-Phosphoribosyl)-5-amino-4-imidazolecarboxamide <=> 1-(5'-Phosphoribosyl)-5-formamido-4-imidazolecarboxamide. 10-Formyltetrahydrofolate + 1-(5'-Phosphoribosyl)-5-amino-4-imidazolecarboxamide <=> Tetrahydrofolate + 1-(5'-Phosphoribosyl)-5-formamido-4-imidazolecarboxamide (R04560, EC 2.1.2.3). Catalysed by phosphoribosylaminoimidazolecarboxamide formyltransferase / IMP cyclohydrolase: purH.
(2S,3S)-3-Hydroxy-2-methylbutanoyl-CoA <=> 2-Methylacetoacetyl-CoA. (2S,3S)-3-Hydroxy-2-methylbutanoyl-CoA + NAD+ <=> 2-Methylacetoacetyl-CoA + NADH + H+ (R04203, EC 1.1.1.35). Catalysed by 3-hydroxyacyl-CoA dehydrogenase / enoyl-CoA hydratase / 3-hydroxybutyryl-CoA epimerase: fadJ.
(2S,3S)-3-Hydroxy-2-methylbutanoyl-CoA <=> 2-Methylbut-2-enoyl-CoA. (2S,3S)-3-Hydroxy-2-methylbutanoyl-CoA <=> 2-Methylbut-2-enoyl-CoA + H2O (R04204, EC 4.2.1.17). Catalysed by 3-hydroxyacyl-CoA dehydrogenase / enoyl-CoA hydratase / 3-hydroxybutyryl-CoA epimerase: fadJ.
2-Octaprenyl-6-methoxy-1,4-benzoquinone <=> 2-Octaprenyl-3-methyl-6-methoxy-1,4-benzoquinone. 2-Octaprenyl-6-methoxy-1,4-benzoquinone + S-Adenosyl-L-methionine <=> 2-Octaprenyl-3-methyl-6-methoxy-1,4-benzoquinone + S-Adenosyl-L-homocysteine (R04990). Catalysed by demethylmenaquinone methyltransferase / 2-methoxy-6-polyprenyl-1,4-benzoquinol methylase: ubiE_2.
2-Octaprenyl-3-methyl-5-hydroxy-6-methoxy-1,4-benzoquinone <=> Ubiquinone-8. 2-Octaprenyl-3-methyl-5-hydroxy-6-methoxy-1,4-benzoquinone + S-Adenosyl-L-methionine <=> Ubiquinone-8 + S-Adenosyl-L-homocysteine (R05614, EC 2.1.1.64). Catalysed by 2-polyprenyl-6-hydroxyphenyl methylase / 3-demethylubiquinone-9 3-methyltransferase: ubiG.
Ethanol <=> Acetaldehyde. Ethanol + Ubiquinone <=> Acetaldehyde + Ubiquinol (R09479, EC 1.1.5.5). Catalysed by alcohol dehydrogenase (quinone), cytochrome c subunit: adhB_2 (HDIA_P0070).
meso-2,3-Butanediol <=> (R)-Acetoin. meso-2,3-Butanediol + NAD+ <=> (R)-Acetoin + NADH + H+ (R10505, EC 1.1.1.-). Catalysed by meso-butanediol dehydrogenase / (S,S)-butanediol dehydrogenase / diacetyl reductase: budC_1, budC_3.
UDP-glucose <=> D-Glucose 1-phosphate. UTP + D-Glucose 1-phosphate <=> Diphosphate + UDP-glucose (R00289, EC 2.7.7.9). Catalysed by UTP--glucose-1-phosphate uridylyltransferase: gtaB (HDIA_4083).
D-Fructose <=> D-Fructose 6-phosphate. ATP + D-Fructose <=> ADP + D-Fructose 6-phosphate (R00760, EC 2.7.1.4). Catalysed by fructokinase: rbsK_2 (HDIA_1278).
Sucrose <=> D-Fructose. Sucrose + H2O <=> D-Fructose + D-Glucose (R00801, EC 3.2.1.20). Catalysed by alpha-glucosidase: malL_1 (HDIA_0011), malL_2 (HDIA_3834).
UDP-glucose <=> alpha,alpha'-Trehalose 6-phosphate. UDP-glucose + alpha-D-Glucose 6-phosphate <=> UDP + alpha,alpha'-Trehalose 6-phosphate (R02737, EC 2.4.1.15). Catalysed by trehalose 6-phosphate synthase: otsA (HDIA_4105).
alpha,alpha'-Trehalose 6-phosphate <=> alpha,alpha-Trehalose. alpha,alpha'-Trehalose 6-phosphate + H2O <=> alpha,alpha-Trehalose + Orthophosphate (R02778, EC 3.1.3.12). Catalysed by trehalose 6-phosphate phosphatase: otsB (HDIA_4107).
Prephytoene diphosphate <=> all-trans-Phytoene + Diphosphate (R07270, EC 2.5.1.32). Catalysed by 15-cis-phytoene synthase: HDIA_1613.
Enzyme N6-(dihydrolipoyl)lysine + NAD+ <=> Enzyme N6-(lipoyl)lysine + NADH + H+ (R07618, EC 1.8.1.4). Catalysed by dihydrolipoyl dehydrogenase: lpdC, lpd3.

## Other genes on the map
HDIA_4115: homospermidine synthase [K00808; EC 2.5.1.44]
ppdK_1 (HDIA_1171): Pyruvate, phosphate dikinase [K01006; EC 2.7.9.1]
ppdK_2 (HDIA_3868): Pyruvate, phosphate dikinase [K01006; EC 2.7.9.1]
plsX (HDIA_2641): Phosphate acyltransferase [K03621; EC 2.3.1.274]
HDIA_0904: ASPIC and UnbV [K21162]

## Modules complete in this genome
Valine/isoleucine biosynthesis, pyruvate => valine / 2-oxobutanoate => isoleucine (M00019)
Cysteine biosynthesis, serine => cysteine (M00021)
Shikimate pathway, phosphoenolpyruvate + erythrose-4P => chorismate (M00022)
Tryptophan biosynthesis, chorismate => tryptophan (M00023)
Histidine biosynthesis, PRPP => histidine (M00026)
Threonine biosynthesis, aspartate => homoserine => threonine (M00018)
Leucine biosynthesis, 2-oxoisovalerate => 2-oxoisocaproate (M00432)
dTDP-L-Rha biosynthesis, Glc-1P => dTDP-L-Rha (M00793)

## Related pathways
Glycolysis / Gluconeogenesis; Citrate cycle (TCA cycle); Pentose phosphate pathway; Ascorbate and aldarate metabolism; Ubiquinone and other terpenoid-quinone biosynthesis; Arginine biosynthesis; Purine metabolism; Alanine, aspartate and glutamate metabolism; Glycine, serine and threonine metabolism; Monobactam biosynthesis; Cysteine and methionine metabolism; Valine, leucine and isoleucine degradation; Valine, leucine and isoleucine biosynthesis; Lysine biosynthesis; Carbapenem biosynthesis; Histidine metabolism; Tryptophan metabolism; Phenylalanine, tyrosine and tryptophan biosynthesis; Novobiocin biosynthesis; Phosphonate and phosphinate metabolism; Cyanoamino acid metabolism; Starch and sucrose metabolism; Streptomycin biosynthesis; Polyketide sugar unit biosynthesis; Acarbose and validamycin biosynthesis; Glycerophospholipid metabolism; Glyoxylate and dicarboxylate metabolism; Butanoate metabolism; Riboflavin metabolism; Pantothenate and CoA biosynthesis; Porphyrin metabolism; Terpenoid backbone biosynthesis; Carotenoid biosynthesis; Biosynthesis of various other secondary metabolites; Biosynthesis of various plant secondary metabolites
